# De Novo Triacylglycerol Biosynthesis TG(18:1(11Z)/20:4(8Z,11Z,14Z,17Z)/20:2(11Z,14Z)) (SMP0033111, PW034013)

Organism: Homo sapiens
Category: Metabolite Pathway / Metabolic

## Steps
1. NADH + Dihydroxyacetone phosphate + Hydrogen Ion => NAD + Glycerol 3-phosphate; catalyst: Glycerol-3-phosphate dehydrogenase [NAD(+)], cytoplasmic (GPD1)
2. Glycerol 3-phosphate + cis-Vaccenoyl-CoA => Coenzyme A + LPA(18:1(11Z)/0:0); catalyst: Glycerol-3-phosphate acyltransferase 1, mitochondrial (GPAM)
3. Eicosatetraenoyl-CoA + LPA(18:1(11Z)/0:0) => Coenzyme A + PA(18:1(11Z)/20:4(8Z,11Z,14Z,17Z)); catalyst: 1-acyl-sn-glycerol-3-phosphate acyltransferase alpha (AGPAT1)
4. Water + PA(18:1(11Z)/20:4(8Z,11Z,14Z,17Z)) => DG(18:1(11Z)/20:4(8Z,11Z,14Z,17Z)/0:0) + Phosphate; catalyst: Phosphatidate phosphatase LPIN1 (LPIN1)
5. DG(18:1(11Z)/20:4(8Z,11Z,14Z,17Z)/0:0) + Eicosadienoyl-CoA => TG(18:1(11Z)/20:4(8Z,11Z,14Z,17Z)/20:2(11Z,14Z)) + Coenzyme A; catalyst: Diacylglycerol O-acyltransferase 1 (DGAT1)

## Linked pathways
Glycolysis via Dihydroxyacetone phosphate

## Proteins
Glycerol-3-phosphate acyltransferase 1, mitochondrial (GPAM, Q9HCL2); Glycerol-3-phosphate dehydrogenase [NAD(+)], cytoplasmic (GPD1, P21695); 1-acyl-sn-glycerol-3-phosphate acyltransferase alpha (AGPAT1, Q99943); Diacylglycerol O-acyltransferase 1 (DGAT1, O75907); Phosphatidate phosphatase LPIN1 (LPIN1, Q14693)

## Metabolites
Coenzyme A; DG(18:1(11Z)/20:4(8Z,11Z,14Z,17Z)/0:0); Dihydroxyacetone phosphate; Eicosadienoyl-CoA; Eicosatetraenoyl-CoA; Glycerol 3-phosphate; Hydrogen Ion; LPA(18:1(11Z)/0:0); NAD; NADH; PA(18:1(11Z)/20:4(8Z,11Z,14Z,17Z)); Phosphate; TG(18:1(11Z)/20:4(8Z,11Z,14Z,17Z)/20:2(11Z,14Z)); Water; cis-Vaccenoyl-CoA

## Description
A triglyceride (TG, triacylglycerol, TAG, or triacylglyceride) is an ester derived from glycerol and three fatty acids. Triglycerides are the main constituents of body fat in humans and other animals, as well as vegetable fat. They are also present in the blood to enable the bidirectional transference of adipose fat and blood glucose from the liver, and are a major component of human skin oils. (Wikipedia) De novo biosynthesis of triglycerides is also known as the phosphatidic acid pathway, and it is mainly associated with the liver and adipose tissue. All membrane-localized enzymes are coloured dark green in the image. First, dihydroxyacetone phosphate (or glycerone phosphate) from glycolysis is used by the cytosolic enzyme glycerol-3-phosphate dehydrogenase [NAD(+)] to synthesize sn-glycerol 3-phosphate. Second, the mitochondrial outer membrane enzyme glycerol-3-phosphate acyltransferase esterifies an acyl-group to the sn-1 position of sn-glycerol 3-phosphate to form 1-acyl-sn-glycerol 3-phosphate (lysophosphatidic acid or LPA). The next three steps are localized to the endoplasmic reticulum membrane. The enzyme 1-acyl-sn-glycerol-3-phosphate acyltransferase converts LPA into phosphatidic acid (1,2-diacyl-sn-glycerol 3-phosphate) by esterifying an acyl-group to the sn-2 position of the glycerol backbone. Next, magnesium-dependent phosphatidate phosphatase catalyzes the conversion of phosphatidic acid into diacylglycerol. Last, the enzyme diacylglycerol O-acyltransferase synthesizes triacylglycerol from diacylglycerol and a fatty acyl-CoA.

## References
PMID 18238778, PMID 21873652, PMID 16214399, PMID 8944226, PMID 24549054, PMID 7772607, PMID 14702039, PMID 17974005